One subsystem of Prevotella_sp._TF2-5_[PrespTF25_FD]-draft (thh32/MiMiC2), a genome-scale metabolic model of Prevotella sp.: 9 reactions and 1 gene.

- H2O + O2 + Tyramine → NH3 + H2O2 + 4-Hydroxyphenylacetaldehyde in the cytosol. Tyramine:oxygen oxidoreductase(deaminating)(flavin-containing) (EC 1.4.3.21), encoded by scaffold00007_44315_43188.
- H2O + O2 + Aminoacetone → NH3 + 2-Oxopropanal + H2O2 in the cytosol. Aminoacetone:oxygen oxidoreductase(deaminating)(flavin-containing) (EC 1.4.3.21), encoded by scaffold00007_44315_43188.
- H2O + O2 + Phenethylamine → NH3 + H2O2 + alpha-Tolualdehyde in the cytosol. Phenethylamine:oxygen oxidoreductase (deaminating) (EC 1.4.3.21), encoded by scaffold00007_44315_43188.
- H2O + O2 + 1,3-Propanediamine → NH3 + H2O2 + 3-Aminopropanal in the cytosol. primary-amine oxidase (EC 1.4.3.21), encoded by scaffold00007_44315_43188.
- O2 + N-Methylputrescine → NH3 + H2O2 + 1-Methylpyrrolinium in the cytosol. primary-amine oxidase (EC 1.4.3.21), encoded by scaffold00007_44315_43188.
- H2O + O2 + Dopamine → NH3 + H2O2 + Protocatechuatealdehyde in the cytosol. 4-(2-Aminoethyl)-1,2-benzenediol:oxygen oxidoreductase(deaminating)(flavin-containing) (EC 1.4.3.21), encoded by scaffold00007_44315_43188.
- H2O + O2 + N-Methylputrescine → NH3 + H2O2 + 4-Methylaminobutanal in the cytosol. rxn03639 (EC 1.4.3.21), encoded by scaffold00007_44315_43188.
- H2O + O2 + Methanamine → NH3 + H2O2 + Formaldehyde in the cytosol. methylamine:oxygen oxidoreductase (deaminating) (copper-containing) (EC 1.4.3.21), encoded by scaffold00007_44315_43188.
- H2O + O2 + Cadaverine → NH3 + H2O2 + 5-Aminopentanal in the cytosol. primary-amine oxidase (EC 1.4.3.21), encoded by scaffold00007_44315_43188.

Subsystem: phenylethanol biosynthesis